erythritol biosynthesis I in an organism or community that the file does not name
Subsystem of GCA_002925905.1 (dienerlab/2026_strain_course), a genome-scale metabolic model of an organism or community that the file does not name. It holds 5 reactions and 17 genes.

- NADP + Ethanol ⇌ H+ + NADPH + Acetaldehyde in the cytosol. Ethanol:NADP+ oxidoreductase (EC 1.1.1.2), encoded by PRDB01000001_1_137 or PRDB01000001_1_326 or PRDB01000001_1_717 or PRDB01000001_1_774 or PRDB01000001_1_827 or PRDB01000002_1_223 or PRDB01000004_1_69 or PRDB01000004_1_70 or PRDB01000009_1_18 or PRDB01000014_1_155 or PRDB01000015_1_148 or PRDB01000018_1_3 or PRDB01000020_1_113 or PRDB01000022_1_14 or PRDB01000024_1_72.
- NADP + Glycerol ⇌ H+ + NADPH + D-Glyceraldehyde in the cytosol. Glycerol:NADP+ oxidoreductase (EC 1.1.1.21), encoded by PRDB01000001_1_1184 or PRDB01000001_1_137 or PRDB01000001_1_326 or PRDB01000001_1_717 or PRDB01000001_1_774 or PRDB01000001_1_827 or PRDB01000002_1_223 or PRDB01000004_1_69 or PRDB01000004_1_70 or PRDB01000009_1_18 or PRDB01000013_1_88 or PRDB01000014_1_155 or PRDB01000015_1_148 or PRDB01000018_1_3 or PRDB01000020_1_113 or PRDB01000022_1_14 or PRDB01000024_1_72.
- NADPH + Mevaldate → NADP + Mevalonic acid in the cytosol. (R)-Mevalonate:NADP+ oxidoreductase (EC 1.1.1.2), encoded by PRDB01000001_1_137 or PRDB01000001_1_326 or PRDB01000001_1_717 or PRDB01000001_1_774 or PRDB01000001_1_827 or PRDB01000002_1_223 or PRDB01000004_1_69 or PRDB01000004_1_70 or PRDB01000009_1_18 or PRDB01000014_1_155 or PRDB01000015_1_148 or PRDB01000018_1_3 or PRDB01000020_1_113 or PRDB01000022_1_14 or PRDB01000024_1_72.
- NADP + Tryptophol ⇌ H+ + NADPH + Indoleacetaldehyde in the cytosol. indole-3-ethanol:NADP+ oxidoreductase (EC 1.1.1.2), encoded by PRDB01000001_1_137 or PRDB01000001_1_326 or PRDB01000001_1_717 or PRDB01000001_1_774 or PRDB01000001_1_827 or PRDB01000002_1_223 or PRDB01000004_1_69 or PRDB01000004_1_70 or PRDB01000009_1_18 or PRDB01000014_1_155 or PRDB01000015_1_148 or PRDB01000018_1_3 or PRDB01000020_1_113 or PRDB01000022_1_14 or PRDB01000024_1_72.
- NADP + 6-Hydroxyhexanoate ⇌ H+ + NADPH + 6-Oxohexanoate in the cytosol. 6-Hydroxyhexanoate:NADP+ oxidoreductase (EC 1.1.1.2), encoded by PRDB01000001_1_137 or PRDB01000001_1_326 or PRDB01000001_1_717 or PRDB01000001_1_774 or PRDB01000001_1_827 or PRDB01000002_1_223 or PRDB01000004_1_69 or PRDB01000004_1_70 or PRDB01000009_1_18 or PRDB01000014_1_155 or PRDB01000015_1_148 or PRDB01000018_1_3 or PRDB01000020_1_113 or PRDB01000022_1_14 or PRDB01000024_1_72.